One subsystem of ACHN_Zielinski_2017_core (PhysiCelldFBA/dfba_sbml_models), a genome-scale metabolic model of Homo sapiens: 5 reactions and 56 genes.
The model file names no subsystems; reactions are grouped by the subsystem or pathway that their identifiers have in BiGG, VMH, KEGG or MetaCyc, so a group may be only a fragment of its pathway.

1. thioredoxin reductase (NADPH), EC 1.6.4.5, 1.8.1.9
   H+ + NADPH + Oxidized thioredoxin -> NADP+ + Reduced thioredoxin  (cytosol)
   Genes: TXNRD1 or TXNRD1 or TXNRD1 or TXNRD1

2. NADH2 u10m
   5 H+ [mitochondrion] + NADH [mitochondrion] + Ubiquinone-10 [mitochondrion] -> NAD+ [mitochondrion] + Ubiquinol-10 [mitochondrion] + 4 H+ [t]
   Genes: (NDUFA12 and NDUFA13 and MT-ND1 and MT-ND2 and MT-ND3 and MT-ND4 and MT-ND4L and MT-ND5 and MT-ND6 and NDUFA1 and NDUFA10 and NDUFA11 and NDUFA2 and NDUFA3 and COXFA4 and NDUFA5 and NDUFA6 and NDUFA7 and NDUFA8 and NDUFA9 and NDUFAB1 and NDUFB1 and NDUFB10 and NDUFB2 and NDUFB3 and NDUFB4 and NDUFB5 and NDUFB6 and NDUFB7 and NDUFB8 and NDUFB9 and NDUFC1 and NDUFC2 and NDUFS1 and NDUFS2 and NDUFS3 and NDUFS4 and NDUFS5 and NDUFS6 and NDUFS7 and NDUFS8 and NDUFV1 and NDUFV2 and NDUFV3 and TUSC3) or (NDUFA12 and NDUFA13 and MT-ND1 and MT-ND2 and MT-ND3 and MT-ND4 and MT-ND4L and MT-ND5 and MT-ND6 and NDUFA1 and NDUFA10 and NDUFA11 and NDUFA2 and NDUFA3 and COXFA4 and NDUFA5 and NDUFA6 and NDUFA7 and NDUFA8 and NDUFA9 and NDUFAB1 and NDUFB1 and NDUFB10 and NDUFB2 and NDUFB3 and NDUFB4 and NDUFB5 and NDUFB6 and NDUFB7 and NDUFB8 and NDUFB9 and NDUFC1 and NDUFC2 and NDUFS1 and NDUFS2 and NDUFS3 and NDUFS4 and NDUFS5 and NDUFS6 and NDUFS7 and NDUFS8 and NDUFV1 and NDUFV2 and NDUFV3 and TUSC3) or (NDUFA12 and NDUFA13 and MT-ND1 and MT-ND2 and MT-ND3 and MT-ND4 and MT-ND4L and MT-ND5 and MT-ND6 and NDUFA1 and NDUFA10 and NDUFA11 and NDUFA2 and NDUFA3 and COXFA4 and NDUFA5 and NDUFA6 and NDUFA7 and NDUFA8 and NDUFA9 and NDUFAB1 and NDUFB1 and NDUFB10 and NDUFB2 and NDUFB3 and NDUFB4 and NDUFB5 and NDUFB6 and NDUFB7 and NDUFB8 and NDUFB9 and NDUFC1 and NDUFC2 and NDUFS1 and NDUFS2 and NDUFS3 and NDUFS4 and NDUFS5 and NDUFS6 and NDUFS7 and NDUFS8 and NDUFV1 and NDUFV2 and NDUFV3 and TUSC3) or (NDUFA12 and NDUFA13 and MT-ND1 and MT-ND2 and MT-ND3 and MT-ND4 and MT-ND4L and MT-ND5 and MT-ND6 and NDUFA1 and NDUFA10 and NDUFA11 and NDUFA2 and NDUFA3 and COXFA4 and NDUFA5 and NDUFA6 and NDUFA7 and NDUFA8 and NDUFA9 and NDUFAB1 and NDUFB1 and NDUFB10 and NDUFB2 and NDUFB3 and NDUFB4 and NDUFB5 and NDUFB6 and NDUFB7 and NDUFB8 and NDUFB9 and NDUFC1 and NDUFC2 and NDUFS1 and NDUFS2 and NDUFS3 and NDUFS4 and NDUFS5 and NDUFS6 and NDUFS7 and NDUFS8 and NDUFV1 and NDUFV2 and NDUFV3 and TUSC3) or (NDUFA12 and NDUFA13 and MT-ND1 and MT-ND2 and MT-ND3 and MT-ND4 and MT-ND4L and MT-ND5 and MT-ND6 and NDUFA1 and NDUFA10 and NDUFA11 and NDUFA2 and NDUFA3 and COXFA4 and NDUFA5 and NDUFA6 and NDUFA7 and NDUFA8 and NDUFA9 and NDUFAB1 and NDUFB1 and NDUFB10 and NDUFB2 and NDUFB3 and NDUFB4 and NDUFB5 and NDUFB6 and NDUFB7 and NDUFB8 and NDUFB9 and NDUFC1 and NDUFC2 and NDUFS1 and NDUFS2 and NDUFS3 and NDUFS4 and NDUFS5 and NDUFS6 and NDUFS7 and NDUFS8 and NDUFV1 and NDUFV2 and NDUFV3 and TUSC3) or (NDUFA12 and NDUFA13 and MT-ND1 and MT-ND2 and MT-ND3 and MT-ND4 and MT-ND4L and MT-ND5 and MT-ND6 and NDUFA1 and NDUFA10 and NDUFA11 and NDUFA2 and NDUFA3 and COXFA4 and NDUFA5 and NDUFA6 and NDUFA7 and NDUFA8 and NDUFA9 and NDUFAB1 and NDUFB1 and NDUFB10 and NDUFB2 and NDUFB3 and NDUFB4 and NDUFB5 and NDUFB6 and NDUFB7 and NDUFB8 and NDUFB9 and NDUFC1 and NDUFC2 and NDUFS1 and NDUFS2 and NDUFS3 and NDUFS4 and NDUFS5 and NDUFS6 and NDUFS7 and NDUFS8 and NDUFV1 and NDUFV2 and NDUFV3 and TUSC3) or (NDUFA12 and NDUFA13 and MT-ND1 and MT-ND2 and MT-ND3 and MT-ND4 and MT-ND4L and MT-ND5 and MT-ND6 and NDUFA1 and NDUFA10 and NDUFA11 and NDUFA2 and NDUFA3 and COXFA4 and NDUFA5 and NDUFA6 and NDUFA7 and NDUFA8 and NDUFA9 and NDUFAB1 and NDUFB1 and NDUFB10 and NDUFB2 and NDUFB3 and NDUFB4 and NDUFB5 and NDUFB6 and NDUFB7 and NDUFB8 and NDUFB9 and NDUFC1 and NDUFC2 and NDUFS1 and NDUFS2 and NDUFS3 and NDUFS4 and NDUFS5 and NDUFS6 and NDUFS7 and NDUFS8 and NDUFV1 and NDUFV2 and NDUFV3 and TUSC3) or (NDUFA12 and NDUFA13 and MT-ND1 and MT-ND2 and MT-ND3 and MT-ND4 and MT-ND4L and MT-ND5 and MT-ND6 and NDUFA1 and NDUFA10 and NDUFA11 and NDUFA2 and NDUFA3 and COXFA4 and NDUFA5 and NDUFA6 and NDUFA7 and NDUFA8 and NDUFA9 and NDUFAB1 and NDUFB1 and NDUFB10 and NDUFB2 and NDUFB3 and NDUFB4 and NDUFB5 and NDUFB6 and NDUFB7 and NDUFB8 and NDUFB9 and NDUFC1 and NDUFC2 and NDUFS1 and NDUFS2 and NDUFS3 and NDUFS4 and NDUFS5 and NDUFS6 and NDUFS7 and NDUFS8 and NDUFV1 and NDUFV2 and NDUFV3 and TUSC3)

3. ATP synthase (four protons for one ATP), EC 3.6.3.14
   ADP [mitochondrion] + Phosphate [mitochondrion] + 4 H+ [t] -> ATP [mitochondrion] + 3 H+ [mitochondrion] + H2O [mitochondrion]

4. CYOR u10m
   2 Ferricytochrome c [mitochondrion] + 2 H+ [mitochondrion] + Ubiquinol-10 [mitochondrion] -> 2 Ferrocytochrome C [mitochondrion] + Ubiquinone-10 [mitochondrion] + 4 H+ [t]
   Genes: (CYC1 and MT-CYB and UQCR10 and UQCRQ and UQCR11 and UQCRB and UQCRC1 and UQCRC2 and UQCRFS1 and UQCRH) or (CYC1 and MT-CYB and UQCR10 and UQCRQ and UQCR11 and UQCRB and UQCRC1 and UQCRC2 and UQCRFS1 and UQCRH)

5. Cytochromecoxidase,mitochondrialComplexIV, EC 1.9.3.1
   4 Ferrocytochrome C [mitochondrion] + 8 H+ [mitochondrion] + O2 [mitochondrion] -> 4 Ferricytochrome c [mitochondrion] + 2 H2O [mitochondrion] + 4 H+ [t]
   Genes: (UQCRC1 and UQCRH and MT-CYB and UQCR11 and UQCR10 and UQCRC2 and CYC1 and UQCRFS1 and UQCRQ and UQCRB) or (UQCRC1 and UQCRH and UQCR10 and UQCR11 and MT-CYB and UQCRC2 and UQCRFS1 and CYC1 and UQCRQ and UQCRB)

Subsystem: Oxidative Phosphorylation